KBase model GCF_000238255.3: Sulfur metabolism
Organism: Pseudoalteromonas spongiae UST010723-006
4 reactions and 4 genes.
The model file names no subsystems; reactions are grouped by the subsystem or pathway that their identifiers have in BiGG, VMH, KEGG or MetaCyc, so a group may be only a fragment of its pathway.

1. AMP,sulfite:thioredoxin-disulfide oxidoreductase(adenosine-5'-phosphosulfate-forming) (rxn05256_c0), EC 1.8.4.10
   APS + trdrd → AMP + H+ + Sulfite + trdox  (cytosol)
   Genes: PSPO_RS00800
   KEGG R07176

2. thiosulfate:cyanide sulfurtranserase (rxn01416_c0), EC 2.8.1.1
   HCN + H2S2O3 ⇌ H+ + Sulfite + Thiocyanate  (cytosol)
   Genes: PSPO_RS03345
   KEGG R01931

3. hydrogen-sulfide:NADP+ oxidoreductase (rxn00623_c0), EC 1.8.1.2, 1.8.2.2
   3 H2O + 3 NADP + H2S ⇌ 3 NADPH + 3 H+ + Sulfite  (cytosol)
   Genes: PSPO_RS00805 and PSPO_RS00810
   KEGG R00858

4. adenosine 3',5'-bisphosphate,sulfite:oxidized-thioredoxin oxidoreductase (3'-phosphoadenosine-5'-phosphosulfate -forming) (rxn05239_c0), EC 1.8.4.8
   3-phosphoadenylylsulfate + trdrd → Adenosine 3-5-bisphosphate + H+ + Sulfite + trdox  (cytosol)
   Genes: PSPO_RS00800
   KEGG R02021

Genes: PSPO_RS00800, PSPO_RS03345, PSPO_RS00805, PSPO_RS00810